One subsystem of AGORA2 Blautia nov ERR1203955, a genome-scale metabolic model of Blautia nov ERR1203955, version 2.01: 122 reactions and 116 genes.

- ATP + H2O → ADP + H+ + phosphate in the cytosol. Demand for ATP, Cytosolic, no gene assigned.
- → DNA replication in the cytosol. DNA replication, encoded by unknown gene and ERR1203955.contigs.RAST.CDS.2838 and ERR1203955.contigs.RAST.CDS.1725 and unknown gene and ERR1203955.contigs.RAST.CDS.975 and ERR1203955.contigs.RAST.CDS.991 and ERR1203955.contigs.RAST.CDS.2772 and (ERR1203955.contigs.RAST.CDS.488 or ERR1203955.contigs.RAST.CDS.3145) and (ERR1203955.contigs.RAST.CDS.1156 or ERR1203955.contigs.RAST.CDS.2158 or ERR1203955.contigs.RAST.CDS.2975) and (ERR1203955.contigs.RAST.CDS.626 or ERR1203955.contigs.RAST.CDS.282) and (ERR1203955.contigs.RAST.CDS.2082 or ERR1203955.contigs.RAST.CDS.2083 or ERR1203955.contigs.RAST.CDS.3161 or ERR1203955.contigs.RAST.CDS.535) and ERR1203955.contigs.RAST.CDS.2837 and ERR1203955.contigs.RAST.CDS.2502 and (ERR1203955.contigs.RAST.CDS.1191 or ERR1203955.contigs.RAST.CDS.1775) and ERR1203955.contigs.RAST.CDS.1604 and (ERR1203955.contigs.RAST.CDS.3146 or ERR1203955.contigs.RAST.CDS.487) and (ERR1203955.contigs.RAST.CDS.1314 or ERR1203955.contigs.RAST.CDS.632) and unknown gene and ERR1203955.contigs.RAST.CDS.2519 and ERR1203955.contigs.RAST.CDS.974 and ERR1203955.contigs.RAST.CDS.1399 and ERR1203955.contigs.RAST.CDS.3256 and unknown gene.
- → Protein biosynthesis in the cytosol. Protein biosynthesis, encoded by ERR1203955.contigs.RAST.CDS.3280 and ERR1203955.contigs.RAST.CDS.895 and ERR1203955.contigs.RAST.CDS.867 and ERR1203955.contigs.RAST.CDS.1758 and ERR1203955.contigs.RAST.CDS.868 and ERR1203955.contigs.RAST.CDS.1070 and unknown gene and ERR1203955.contigs.RAST.CDS.2779 and ERR1203955.contigs.RAST.CDS.884 and ERR1203955.contigs.RAST.CDS.2331 and ERR1203955.contigs.RAST.CDS.1116 and ERR1203955.contigs.RAST.CDS.2498 and ERR1203955.contigs.RAST.CDS.876 and ERR1203955.contigs.RAST.CDS.870 and ERR1203955.contigs.RAST.CDS.1476 and ERR1203955.contigs.RAST.CDS.1610 and ERR1203955.contigs.RAST.CDS.2830 and ERR1203955.contigs.RAST.CDS.879 and ERR1203955.contigs.RAST.CDS.869 and ERR1203955.contigs.RAST.CDS.874 and ERR1203955.contigs.RAST.CDS.1157 and ERR1203955.contigs.RAST.CDS.3278 and ERR1203955.contigs.RAST.CDS.2935 and ERR1203955.contigs.RAST.CDS.880 and ERR1203955.contigs.RAST.CDS.1062 and ERR1203955.contigs.RAST.CDS.3116 and ERR1203955.contigs.RAST.CDS.3112 and ERR1203955.contigs.RAST.CDS.1884 and ERR1203955.contigs.RAST.CDS.873 and ERR1203955.contigs.RAST.CDS.897 and ERR1203955.contigs.RAST.CDS.1190 and ERR1203955.contigs.RAST.CDS.871 and ERR1203955.contigs.RAST.CDS.1898 and ERR1203955.contigs.RAST.CDS.3135 and ERR1203955.contigs.RAST.CDS.1759 and ERR1203955.contigs.RAST.CDS.882 and ERR1203955.contigs.RAST.CDS.887 and ERR1203955.contigs.RAST.CDS.1451 and ERR1203955.contigs.RAST.CDS.875 and ERR1203955.contigs.RAST.CDS.2832 and (ERR1203955.contigs.RAST.CDS.27 or ERR1203955.contigs.RAST.CDS.292) and ERR1203955.contigs.RAST.CDS.1452 and ERR1203955.contigs.RAST.CDS.881 and ERR1203955.contigs.RAST.CDS.1461 and ERR1203955.contigs.RAST.CDS.2868 and ERR1203955.contigs.RAST.CDS.1897 and ERR1203955.contigs.RAST.CDS.910 and ERR1203955.contigs.RAST.CDS.894 and ERR1203955.contigs.RAST.CDS.2767 and ERR1203955.contigs.RAST.CDS.2327 and ERR1203955.contigs.RAST.CDS.973 and ERR1203955.contigs.RAST.CDS.947 and ERR1203955.contigs.RAST.CDS.892 and ERR1203955.contigs.RAST.CDS.847 and (ERR1203955.contigs.RAST.CDS.3281 or ERR1203955.contigs.RAST.CDS.1063) and ERR1203955.contigs.RAST.CDS.893 and ERR1203955.contigs.RAST.CDS.872 and ERR1203955.contigs.RAST.CDS.886 and ERR1203955.contigs.RAST.CDS.1159 and ERR1203955.contigs.RAST.CDS.789 and ERR1203955.contigs.RAST.CDS.1988 and unknown gene and ERR1203955.contigs.RAST.CDS.2933 and ERR1203955.contigs.RAST.CDS.878 and ERR1203955.contigs.RAST.CDS.885 and ERR1203955.contigs.RAST.CDS.2812 and ERR1203955.contigs.RAST.CDS.1155 and ERR1203955.contigs.RAST.CDS.1079 and ERR1203955.contigs.RAST.CDS.883 and unknown gene and ERR1203955.contigs.RAST.CDS.3279 and ERR1203955.contigs.RAST.CDS.2831 and ERR1203955.contigs.RAST.CDS.2345 and ERR1203955.contigs.RAST.CDS.1460 and ERR1203955.contigs.RAST.CDS.3117 and ERR1203955.contigs.RAST.CDS.877 and ERR1203955.contigs.RAST.CDS.1727.
- → RNA transcription in the cytosol. RNA transcription, encoded by ERR1203955.contigs.RAST.CDS.2782 and ERR1203955.contigs.RAST.CDS.1600 and ERR1203955.contigs.RAST.CDS.2237 and ERR1203955.contigs.RAST.CDS.972 and ERR1203955.contigs.RAST.CDS.1454 and ERR1203955.contigs.RAST.CDS.2771 and ERR1203955.contigs.RAST.CDS.896 and ERR1203955.contigs.RAST.CDS.3160 and unknown genes and ERR1203955.contigs.RAST.CDS.3143 and ERR1203955.contigs.RAST.CDS.1453 and ERR1203955.contigs.RAST.CDS.649.
Boundary reactions, cytosol, leaves the system: 4-Hydroxy-benzyl alcohol; 5-deoxyribose; Biotin.
Boundary reactions, cytosol, both ways: 4,5-dihydroxy-2,3-pentanedione; Produced biomass; Peptidoglycan polymer (n-1 subunits).
Boundary reactions, extracellular space, both ways: meso-2,6-Diaminoheptanedioate; Acetate; Acetaldehyde; N-acetyl-D-glucosamine; Adenosylcobalamin; D-alanine; L-alanine; L-alanyl-L-aspartate; L-alanyl-L-glutamine; L-alanyl-L-glutamate; L-alanylglycine; L-alanyl-L-histidine; L-alanyl-L-leucine; L-alanyl-L-threonine; Allantoin; L-arabinose; Arbutin; Biotin; calcium(2+); Cob(I)alamin; Cob(II)alamin; Cadmium; L-cysteinylglycine; Chloride; Carbon dioxide; Co2+; chromate; cytosine; Cu2+; laurate; Dextrin; 2-deoxy-D-ribose; Ethanol; Fe2+; Fe3+; Folate; Formate; D-Fructose; Fumarate; D-Galactose; galactitol; D-Glucosamine; D-glucose; L-glutamine; L-glutamate; Glycyl-L-asparagine; Glycyl-L-aspartate; Gly-Cys; Glycyl-L-glutamine; Glycyl-L-glutamate; Glycylleucine; Glycyl-L-methionine; Glycylphenylalanine; Glycylproline; Glycyl-L-tyrosine; proton; Hydrogen; Water; Hg2+; L-histidine; Hypoxanthine; L-isoleucine; potassium; D-lactate; L-lactate; L-leucine; Maltose; Maltohexaose; maltotriose; D-Mannose; D-Methionine; L-methionine; L-methionyl-L-alanine; L-methionine-R-sulfoxide; L-Methionine Sulfoxide; magnesium; Mn2+; D-Mannitol; Menaquinone 7; Sodium; Ammonium; Nitrite; O2; octadecanoate (n-C18:0); Lead; L-phenylalanine; Protoheme; hydrogenphosphate; (R)-Pantothenate; L-proline; Putrescine; D-ribose; Riboflavin; Salicin; D-glucitol; L-serine; Siroheme; sulfate; Spermidine; Stachyose; Succinate; Sucrose; Thiamin; Trehalose; thiosulfate(2-); tetradecanoate (n-C14:0); L-tyrosine; uracil; L-valine; Xanthine; aldehydo-D-xylose; Zinc.

Subsystem: Exchange/demand reaction